One subsystem of Bifidobacterium_34 (cgj-tang/MAMBO_MCMC_run), a genome-scale metabolic model of an organism or community that the file does not name: 8 reactions and 5 genes.
The model file names no subsystems; reactions are grouped by the subsystem or pathway that their identifiers have in BiGG, VMH, KEGG or MetaCyc, so a group may be only a fragment of its pathway.

1. N-Succinyl-LL-2,6-diaminoheptanedioate amidohydrolase, EC 3.5.1.18
   H2O + N-Succinyl-L-2,6-diaminopimelate <=> Succinate + LL-2,6-Diaminopimelate  (cytosol_0)
   Genes: kb|g.1296.peg.1555

2. LL-2,6-Diaminoheptanedioate 2-epimerase, EC 5.1.1.7
   LL-2,6-Diaminopimelate <=> meso-2,6-Diaminopimelate  (cytosol_0)
   Genes: kb|g.1296.peg.701

3. meso-2,6-Diaminoheptanedioate carboxy-lyase, EC 4.1.1.20
   H+ + meso-2,6-Diaminopimelate <=> CO2 + L-Lysine  (cytosol_0)
   Genes: kb|g.1296.peg.141

4. UDP-N-acetylmuramoyl-L-alanyl-D-glutamate:meso-2,6-, EC 6.3.2.13
   ATP + meso-2,6-Diaminopimelate + UDP-N-acetylmuramoyl-L-alanyl-D-glutamate => ADP + Phosphate + H+ + UDP-N-acetylmuramoyl-L-alanyl-D-gamma-glutamyl-meso-2-6-diaminopimelate  (cytosol_0)
   Genes: unknown gene

5. UDP-N-acetylmuramoyl-L-alanyl-D-glutamyl-meso-2,6-, EC 6.3.2.10, 6.3.2.15
   ATP + Ala-Ala + UDP-N-acetylmuramoyl-L-alanyl-D-gamma-glutamyl-meso-2-6-diaminopimelate => ADP + Phosphate + H+ + UDP-N-acetylmuramoyl-L-alanyl-D-glutamyl-6-carboxy-L-lysyl-D-alanyl- D-alanine  (cytosol_0)
   Genes: unknown gene

6. N-Succinyl-L-2,6-diaminoheptanedioate:2-ocoglytarate, EC 2.6.1.17
   2-Oxoglutarate + N-Succinyl-L-2,6-diaminopimelate <=> L-Glutamate + N-Succinyl-L-2-amino-6-oxopimelate  (cytosol_0)
   Genes: kb|g.1296.peg.779

7. Succinyl-CoA:2,3,4,5-tetrahydropyridine-2,6-dicarboxylate, EC 2.3.1.117
   CoA + N-Succinyl-L-2-amino-6-oxopimelate => H2O + Succinyl-CoA + tetrahydrodipicolinate  (cytosol_0)
   Genes: kb|g.1296.peg.1640

8. rxn03012, EC 3.5.99.-
   L-2-Amino-6-oxopimelate => H2O + H+ + tetrahydrodipicolinate  (cytosol_0)
   Genes: unknown gene

Subsystem: Lysine biosynthesis